blankName (saracardoso/Metabolic_Models): Fatty acid desaturation (even-chain)
Organism: Homo sapiens
12 reactions and 6 genes.

1. MAR02281, EC 1.14.19.1
   H+ + myristoyl-CoA + NADPH + O2 → (9E)-tetradecenoyl-CoA + 2 H2O + NADP+  (cytosol)
   Genes: SCD or SCD5 Closed in the default model.

2. MAR02282, EC 1.14.19.1
   H+ + myristoyl-CoA + NADPH + O2 → (7Z)-tetradecenoyl-CoA + 2 H2O + NADP+  (cytosol)
   Genes: SCD or SCD5 Closed in the default model.

3. MAR02284, EC 1.14.19.1
   H+ + myristoyl-CoA + NADPH + O2 → 5-tetradecenoyl-CoA + 2 H2O + NADP+  (cytosol)
   Genes: SCD or SCD5 Closed in the default model.

4. MAR02286, EC 1.14.19.1
   H+ + NADPH + O2 + palmitoyl-CoA → 2 H2O + NADP+ + palmitoleoyl-CoA  (cytosol)
   Genes: SCD or SCD5

5. MAR02287, EC 1.14.19.1
   H+ + NADPH + O2 + palmitoyl-CoA → 7-hexadecenoyl-CoA + 2 H2O + NADP+  (cytosol)
   Genes: SCD or SCD5 Closed in the default model.

6. MAR02292, EC 1.14.19.1
   H+ + NADPH + O2 + stearoyl-CoA → (13Z)-octadecenoyl-CoA + 2 H2O + NADP+  (cytosol)
   Genes: SCD or SCD5 Closed in the default model.

7. MAR02293, EC 1.14.19.1
   H+ + NADPH + O2 + stearoyl-CoA → cis-vaccenoyl-CoA + 2 H2O + NADP+  (cytosol)
   Genes: SCD or SCD5

8. MAR02294, EC 1.14.19.1
   H+ + NADPH + O2 + stearoyl-CoA → 2 H2O + NADP+ + oleoyl-CoA  (cytosol)
   Genes: SCD or SCD5 or FADS6 Closed in the default model.

9. MAR02359, EC 1.14.19.-
   H+ + NADPH + O2 + oleoyl-CoA → (6Z,9Z)-octadecadienoyl-CoA + 2 H2O + NADP+  (cytosol)
   Genes: FADS2 or FADS1 or FADS3

10. MAR02295, EC 1.14.19.1
   H+ + NADPH + O2 + stearoyl-CoA → (9E)-octadecenoyl-CoA + 2 H2O + NADP+  (cytosol)
   Genes: SCD or SCD5 Closed in the default model.

11. MAR02296, EC 1.14.19.1
   H+ + NADPH + O2 + stearoyl-CoA → (7Z)-octadecenoyl-CoA + 2 H2O + NADP+  (cytosol)
   Genes: SCD or SCD5

12. MAR02365, EC 1.14.19.-
   (8Z,11Z)-eicosadienoyl-CoA + H+ + NADPH + O2 → (5Z,8Z,11Z)-eicosatrienoyl-CoA + 2 H2O + NADP+  (cytosol)
   Genes: FADS2 or FADS1 or FADS3